AGORA2 Acinetobacter baumannii AB TG2023: Phenylalanine metabolism
Organism: Acinetobacter baumannii AB TG2023
18 reactions and 25 genes.

- D-Erythrose 4-phosphate + H2O + Phosphoenolpyruvate → 2-Dehydro-3-deoxy-D-arabino-heptonate 7-phosphate + phosphate in the cytosol. 3-deoxy-D-arabino-heptulosonate 7-phosphate synthetase (EC 4.1.2.15), encoded by unknown gene and (B773_RS0114315 or B773_RS0113560) and unknown gene. MetaNetX MNXR1486.
- 2-Dehydro-3-deoxy-D-arabino-heptonate 7-phosphate → 3-Dehydroquinate + phosphate in the cytosol. 3-dehydroquinate synthase (EC 4.2.3.4), encoded by B773_RS0116720. MetaNetX MNXR1594.
- 3-Dehydroquinate → 3-Dehydroshikimate + H2O in the cytosol. 3-dehydroquinate dehydratase, irreversible (EC 4.2.1.10), encoded by B773_RS0107950 or B773_RS0109270. MetaNetX MNXR55233.
- 3-Dehydroshikimate → Protocatechuate + H2O in the cytosol. 3-Dehydroshikimate hydro-lyase (EC 4.2.1.118), encoded by B773_RS0107945. MetaNetX MNXR68718.
- 3-Dehydroshikimate + H+ + NADPH ⇌ NADP+ + Shikimate in the cytosol. shikimate dehydrogenase (EC 1.1.1.25), encoded by B773_RS0116115. MetaNetX MNXR55917.
- ATP + Shikimate → ADP + H+ + Shikimate 5-phosphate in the cytosol. shikimate kinase (EC 2.7.1.71), encoded by 1221276.3.3204_1.peg. MetaNetX MNXR4842.
- Phosphoenolpyruvate + Shikimate 5-phosphate ⇌ 5-O-(1-Carboxyvinyl)-3-phosphoshikimate + phosphate in the cytosol. 3-phosphoshikimate 1-carboxyvinyltransferase (EC 2.5.1.19), encoded by 1221276.3.1092_23_6.peg. MetaNetX MNXR4464.
- 5-O-(1-Carboxyvinyl)-3-phosphoshikimate → chorismate + phosphate in the cytosol. chorismate synthase (EC 4.2.3.5), encoded by 1221276.3.2482_9.peg. MetaNetX MNXR1160.
- chorismate → Prephenate in the cytosol. chorismate mutase (EC 5.4.99.5), encoded by 1221276.3.1093_10_13.peg. MetaNetX MNXR1159.
- L-Arogenate + Oxaloacetate ⇌ L-aspartate + Prephenate in the cytosol. L-arogenate:2-oxoglutarate aminotransferase (EC 2.6.1.57), encoded by 1221276.3.1112_21.peg or 1221276.3.1766_21.peg or 1221276.3.1844_21.peg or 1221276.3.1909_21.peg or 1221276.3.2278_21.peg or 1221276.3.3070_16.peg or 1221276.3.3503_21.peg or 1221276.3.3518_21.peg or 1221276.3.3666_20.peg. MetaNetX MNXR8691.
- H+ + Prephenate → CO2 + H2O + keto-phenylpyruvate in the cytosol. prephenate dehydratase (EC 4.2.1.51), encoded by 1221276.3.1093_10_13.peg. MetaNetX MNXR4404.
- 2-Oxoglutarate + L-phenylalanine ⇌ L-glutamate + keto-phenylpyruvate in the cytosol. Phenylalanine Transaminase (EC 2.6.1.1, 2.6.1.42, 2.6.1.5, 2.6.1.57, 2.6.1.58, 2.6.1.9), encoded by 1221276.3.1112_21.peg or 1221276.3.1766_21.peg or 1221276.3.1844_21.peg or 1221276.3.1909_21.peg or 1221276.3.2278_21.peg or 1221276.3.3070_16.peg or 1221276.3.3503_21.peg or 1221276.3.3518_21.peg or 1221276.3.3666_20.peg. Rhea 25155; KEGG R00694; MetaNetX MNXR102631.
- O2 + keto-phenylpyruvate → 2-Hydroxyphenylacetate + CO2 in the cytosol. Phenylpyruvate:Oxygen Oxidoreductase (Hydroxylating, Decarboxylating) (EC 1.13.11.27), encoded by B773_RS0109950. Rhea 31110; KEGG R01372; MetaNetX MNXR103126.
- Pyrroloquinoline-quinone + Quinate → 3-Dehydroquinate + Reduced pyrroloquinoline-quinone in the cytosol. Quinate:pyrroloquinoline-quinone 5-oxidoreductase (EC 1.1.99.25), encoded by B773_RS0117060 or B773_RS0107935. MetaNetX MNXR84091.
- H2O + NAD+ + phenylacetaldehyde → 2 H+ + NADH + phenylacetate in the cytosol. Phenylacetaldehyde:NAD+ Oxidoreductase Phenylalanine Metabolism Styrene Degradation (EC 1.2.1.5), encoded by B773_RS0100555. MetaNetX MNXR652.
- ATP + CoA + phenylacetate → AMP + phenylacetyl-CoA(4-) + Diphosphate in the cytosol. Phenylacetate Coenzyme A Ligase (EC 6.2.1.30), encoded by B773_RS0116895. Rhea 20959; KEGG R02539; MetaNetX MNXR102315.
- H2O + O2 + phenylacetyl-CoA(4-) → cis-dihydrodiol derivative of phenylacetyl-CoA in the cytosol. predicted multicomponent oxygenase/reductase subunit for phenylacetic acid degradation (EC 1.14.13.149), no gene assigned.
- CoA + cis-dihydrodiol derivative of phenylacetyl-CoA + H2O → Acetyl-CoA + 3-hydroxyadipyl-CoA in the cytosol. Beta-ketoadipyl-CoA thiolase (EC 2.3.1.16), no gene assigned.

Genes: 1221276.3.1093_10_13.peg, 1221276.3.2482_9.peg, B773_RS0114315, B773_RS0113560, B773_RS0116720, B773_RS0107950, B773_RS0109270, B773_RS0107945, 1221276.3.1112_21.peg, 1221276.3.1766_21.peg, 1221276.3.1844_21.peg, 1221276.3.1909_21.peg, 1221276.3.2278_21.peg, 1221276.3.3070_16.peg, 1221276.3.3503_21.peg, 1221276.3.3518_21.peg, 1221276.3.3666_20.peg, B773_RS0116895, B773_RS0109950, 1221276.3.1092_23_6.peg, B773_RS0117060, B773_RS0107935, B773_RS0116115, 1221276.3.3204_1.peg, B773_RS0100555